Pathway: Metabolic pathways - Polaribacter huanghezhanensis (part 4 of 5)
KEGG pathway phg01100
Organism: Polaribacter huanghezhanensis (Prokaryotes > Bacteria > Bacteroidota > Polaribacter)
The steps and any description are KEGG's general ones. This genome's genes are matched to them by orthology.

## Further reactions
  5,10-Methylenetetrahydrofolate <=> 5-Methyltetrahydrofolate. 5-Methyltetrahydrofolate + NAD+ <=> 5,10-Methylenetetrahydrofolate + NADH + H+ (R07168, EC 1.5.1.54). Catalysed by methylenetetrahydrofolate reductase (NADH): metF (KCTC32516_01222).
  2-Oxo-3-hydroxy-4-phosphobutanoate <=> O-Phospho-4-hydroxy-L-threonine. O-Phospho-4-hydroxy-L-threonine + 2-Oxoglutarate <=> 2-Oxo-3-hydroxy-4-phosphobutanoate + L-Glutamate (R05085, EC 2.6.1.52). Catalysed by phosphoserine aminotransferase: serC.
  3-Amino-2-oxopropyl phosphate <=> Pyridoxine phosphate. 3-Amino-2-oxopropyl phosphate + 1-Deoxy-D-xylulose 5-phosphate <=> Pyridoxine phosphate + Orthophosphate + 2 H2O (R05838, EC 2.6.99.2). Catalysed by pyridoxine 5-phosphate synthase: pdxJ (KCTC32516_00370).
  Pyridoxine phosphate <=> Pyridoxal phosphate. Pyridoxine phosphate + Oxygen <=> Hydrogen peroxide + Pyridoxal phosphate (R00278, EC 1.4.3.5). Catalysed by pyridoxamine 5'-phosphate oxidase: pdxH (KCTC32516_00084).
  D-Glyceraldehyde 3-phosphate <=> 3-Phospho-D-glycerate. D-Glyceraldehyde 3-phosphate + NADP+ + H2O <=> 3-Phospho-D-glycerate + NADPH + H+ (R01058, EC 1.2.1.9). Catalysed by glyceraldehyde-3-phosphate dehydrogenase (NADP+): gapN (KCTC32516_00635).
  Thiamin monophosphate <=> Thiamine. Thiamin monophosphate + H2O <=> Thiamine + Orthophosphate (R02135, EC 3.1.3.100). Catalysed by ribosome biogenesis GTPase / thiamine phosphate phosphatase: rsgA_1 (KCTC32516_01140), rsgA_2 (KCTC32516_01233).
  2-trans,6-trans-Farnesal <=> Farnesoic acid. 2-trans,6-trans-Farnesal + NAD+ + H2O <=> Farnesoic acid + NADH + H+ (R08146, EC 1.2.1.3). Catalysed by aldehyde dehydrogenase (NAD+): alkH.
  ADP-glucose <=> Amylose. ADP-glucose + Amylose <=> ADP + Amylose (R02421, EC 2.4.1.21). Catalysed by starch synthase: glgA (KCTC32516_00746).
  L-Threonine <=> 2-Oxobutanoate. L-Threonine <=> 2-Oxobutanoate + Ammonia (R00996, EC 4.3.1.19). Catalysed by threonine dehydratase: thadh (KCTC32516_01855).
  (Gal)1 (GlcNAc)2 (S)1 <=> (Gal)1 (GlcNAc)1 (S)1. G13074 + H2O <=> G01391 + N-Acetyl-D-glucosamine (R07809, EC 3.2.1.52). Catalysed by hexosaminidase: exoI (KCTC32516_02404).
  (Gal)1 (GlcNAc)2 (S)2 <=> (Gal)1 (GlcNAc)1 (S)1. G13073 + H2O <=> G01391 + N-Acetyl-D-glucosamine 6-sulfate (R07810, EC 3.2.1.52). Catalysed by hexosaminidase: exoI.
  7,8-Dihydroneopterin 3'-triphosphate <=> 6-Pyruvoyltetrahydropterin. 7,8-Dihydroneopterin 3'-triphosphate <=> 6-Pyruvoyltetrahydropterin + Triphosphate (R04286, EC 4.2.3.12). Catalysed by 6-pyruvoyltetrahydropterin/6-carboxytetrahydropterin synthase: queD_1, queD_2.
  L-Serine <=> O-Acetyl-L-serine. L-Serine + Acetyl-CoA <=> O-Acetyl-L-serine + CoA (R00586, EC 2.3.1.30). Catalysed by serine O-acetyltransferase: cysE (KCTC32516_01886).
  N-Acetyl-D-mannosamine 6-phosphate <=> N-Acetylneuraminate 9-phosphate. N-Acetylneuraminate 9-phosphate + Orthophosphate <=> N-Acetyl-D-mannosamine 6-phosphate + Phosphoenolpyruvate + H2O (R04435, EC 2.5.1.56). Catalysed by N-acetylneuraminate synthase: legI.
  Ammonia <=> L-Glutamine. ATP + L-Glutamate + Ammonia <=> ADP + Orthophosphate + L-Glutamine (R00253, EC 6.3.1.2). Catalysed by glutamine synthetase: glnA (KCTC32516_01415).
  (2R)-3-Sulfolactate <=> 3-Sulfopyruvate. (2R)-3-Sulfolactate + NAD+ <=> 3-Sulfopyruvate + NADH + H+ (R07136, EC 1.1.1.37). Catalysed by malate dehydrogenase: mdh.
  N-Acetylornithine <=> L-Ornithine. N-Acetylornithine + H2O <=> Acetate + L-Ornithine (R00669, EC 3.5.1.16). Catalysed by acetylornithine deacetylase: argE.
  L-Arginine <=> L-Ornithine + Urea. L-Arginine + H2O <=> L-Ornithine + Urea (R00551, EC 3.5.3.1). Catalysed by arginase: rocF (KCTC32516_00198).
  3-Dehydrosphinganine <=> Sphinganine. Sphinganine + NADP+ <=> 3-Dehydrosphinganine + NADPH + H+ (R02978, EC 1.1.1.102). Catalysed by 3-dehydrosphinganine reductase: cpnA (KCTC32516_02369).
  4'-Dephosphorylated 1-PEtN-KDO-lipid A <=> H. pylori KDO-lipid A. 4'-Dephosphorylated 1-PEtN-KDO-lipid A + H2O <=> H. pylori KDO-lipid A + (R)-3-(Tetradecanoyloxy)hexadecanoic acid (R12204, EC 3.1.1.-). Catalysed by lipid A 3-O-deacylase: KCTC32516_02165.
  L-Serine <=> Pyruvate. L-Serine <=> Pyruvate + Ammonia (R00220, EC 4.3.1.17, 4.3.1.19). Catalysed by L-serine dehydratase: sdaA (KCTC32516_00133); threonine dehydratase: thadh.
  3-Aminopropanal <=> beta-Alanine. 3-Aminopropanal + NAD+ + H2O <=> beta-Alanine + NADH + H+ (R00904, EC 1.2.1.3). Catalysed by aldehyde dehydrogenase (NAD+): alkH.
  L-Arginine <=> Agmatine. L-Arginine <=> Agmatine + CO2 (R00566, EC 4.1.1.19). Catalysed by arginine decarboxylase: speA (KCTC32516_01655).
  N4-Acetylaminobutanal <=> 4-Acetamidobutanoate. N4-Acetylaminobutanal + NAD+ + H2O <=> 4-Acetamidobutanoate + NADH + H+ (R05050, EC 1.2.1.3). Catalysed by aldehyde dehydrogenase (NAD+): alkH.
  (S)-Malate <=> Pyruvate + CO2. (S)-Malate + NADP+ <=> Pyruvate + CO2 + NADPH + H+ (R00216, EC 1.1.1.40). Catalysed by malate dehydrogenase (oxaloacetate-decarboxylating)(NADP+): maeB_1 (KCTC32516_00983), maeB_2 (KCTC32516_00984).
  UDP-alpha-D-galactose <=> UDP-glucose. UDP-glucose <=> UDP-alpha-D-galactose (R00291, EC 5.1.3.2). Catalysed by UDP-glucose 4-epimerase: galE_1 (KCTC32516_01169).
  1-Acyl-sn-glycerol 3-phosphate <=> Phosphatidate. Phosphatidate + CoA <=> 1-Acyl-sn-glycerol 3-phosphate + Acyl-CoA (R02241, EC 2.3.1.51). Catalysed by 1-acyl-sn-glycerol-3-phosphate acyltransferase: KCTC32516_00514, plsC (KCTC32516_00863).
  L-Ornithine <=> L-Glutamate 5-semialdehyde. L-Ornithine + 2-Oxoglutarate <=> L-Glutamate 5-semialdehyde + L-Glutamate (R00667, EC 2.6.1.13). Catalysed by ornithine--oxo-acid transaminase: rocD (KCTC32516_01813).
  4-Amino-5-hydroxymethyl-2-methylpyrimidine diphosphate + 4-Methyl-5-(2-phosphooxyethyl)thiazole <=> Thiamin monophosphate. 4-Amino-5-hydroxymethyl-2-methylpyrimidine diphosphate + 4-Methyl-5-(2-phosphooxyethyl)thiazole <=> Diphosphate + Thiamin monophosphate (R03223, EC 2.5.1.3). Catalysed by thiamine-phosphate pyrophosphorylase: thiE.
  alpha-Carotene <=> Zeinoxanthin. alpha-Carotene + 2 Reduced ferredoxin + H+ + Oxygen <=> Zeinoxanthin + 2 Oxidized ferredoxin + H2O (R07530, EC 1.14.15.24). Catalysed by beta-carotene 3-hydroxylase: KCTC32516_02204.
  Canthaxanthin <=> Phoenicoxanthin. Canthaxanthin + 2 Reduced ferredoxin + H+ + Oxygen <=> Phoenicoxanthin + 2 Oxidized ferredoxin + H2O (R07568, EC 1.14.15.24). Catalysed by beta-carotene 3-hydroxylase: KCTC32516_02204.
  Phoenicoxanthin <=> Astaxanthin. Phoenicoxanthin + 2 Reduced ferredoxin + H+ + Oxygen <=> Astaxanthin + 2 Oxidized ferredoxin + H2O (R07572, EC 1.14.15.24). Catalysed by beta-carotene 3-hydroxylase: KCTC32516_02204.
  1,6-Anhydro-N-acetyl-beta-muramate <=> N-Acetylmuramic acid 6-phosphate. ATP + 1,6-Anhydro-N-acetyl-beta-muramate + H2O <=> ADP + N-Acetylmuramic acid 6-phosphate (R12755, EC 2.7.1.170). Catalysed by anhydro-N-acetylmuramic acid kinase: anmK (KCTC32516_01435).
  Prephenate <=> 3-(4-Hydroxyphenyl)pyruvate. Prephenate + NAD+ <=> 3-(4-Hydroxyphenyl)pyruvate + CO2 + NADH + H+ (R01728, EC 1.3.1.12). Catalysed by prephenate dehydrogenase: tyrC (KCTC32516_01231).
  alpha-D-Glucose 6-phosphate <=> D-Glucose 1-phosphate. D-Glucose 1-phosphate <=> alpha-D-Glucose 6-phosphate (R00959, EC 5.4.2.2). Catalysed by phosphoglucomutase: pgcA (KCTC32516_02372).
  L-Ornithine <=> D-Ornithine (R00672, EC 5.1.1.12). Catalysed by ornithine racemase: orr (KCTC32516_01982).
  L-Arogenate <=> L-Phenylalanine. L-Arogenate <=> L-Phenylalanine + H2O + CO2 (R00691, EC 4.2.1.51). Catalysed by prephenate dehydratase: pheA.
  D-Glucose 1-phosphate <=> D-Glucose 6-phosphate (R08639, EC 5.4.2.2). Catalysed by phosphoglucomutase: pgcA.
  UDP-N-acetyl-alpha-D-glucosamine <=> UDP-N-acetyl-D-mannosamine (R00420, EC 5.1.3.14). Catalysed by UDP-N-acetylglucosamine 2-epimerase (non-hydrolysing): wecB (KCTC32516_01460).
  Hexadecanoic acid <=> Palmitoyl-CoA. ATP + Hexadecanoic acid + CoA <=> AMP + Palmitoyl-CoA + Diphosphate (R01280, EC 6.2.1.3). Catalysed by long-chain-fatty-acid---CoA ligase: KCTC32516_02147, KCTC32516_02148.
  Ubiquinone + NADH + H+ => Ubiquinol + NAD+. Ubiquinone + NADH + H+ + 4 H+ <=> Ubiquinol + NAD+ + 4 H+ (R11945, EC 7.1.1.2). Catalysed by NADH-quinone oxidoreductase subunit F: hndC (KCTC32516_01667).
  D-Ribose 5-phosphate <=> 5-Phospho-alpha-D-ribose 1-diphosphate. ATP + D-Ribose 5-phosphate <=> AMP + 5-Phospho-alpha-D-ribose 1-diphosphate (R01049, EC 2.7.6.1). Catalysed by ribose-phosphate pyrophosphokinase: prs (KCTC32516_00525).
  2-Oxoadipate <=> Glutaryl-CoA. 2-Oxoadipate + CoA + NAD+ <=> Glutaryl-CoA + CO2 + NADH + H+ (R01933, EC 1.2.1.-). Catalysed by dihydrolipoyl dehydrogenase: KCTC32516_01122, lpd; 2-oxoglutarate dehydrogenase E2 component (dihydrolipoamide succinyltransferase): sucB, pdhC_1.
  Malonyl-[acyl-carrier protein] + Hexadecanoyl-[acp] <=> 3-Oxostearoyl-[acp]. Hexadecanoyl-[acp] + Malonyl-[acyl-carrier protein] <=> 3-Oxostearoyl-[acp] + Acyl-carrier protein + CO2 (R07762, EC 2.3.1.179). Catalysed by 3-oxoacyl-[acyl-carrier-protein] synthase II: fabF.
  3-Oxostearoyl-[acp] <=> (3R)-3-Hydroxyoctadecanoyl-[acyl-carrier protein]. 3-Oxostearoyl-[acp] + NADPH + H+ <=> (3R)-3-Hydroxyoctadecanoyl-[acyl-carrier protein] + NADP+ (R07763, EC 1.1.1.100). Catalysed by 3-oxoacyl-[acyl-carrier protein] reductase: bacG, fabG_1, fabG_2.
  (2E)-Octadecenoyl-[acp] <=> Octadecanoyl-[acyl-carrier protein]. (2E)-Octadecenoyl-[acp] + NADH + H+ <=> Octadecanoyl-[acyl-carrier protein] + NAD+ (R07765, EC 1.3.1.9). Catalysed by enoyl-[acyl-carrier protein] reductase II: KCTC32516_01733.
  Links beta-Carotene and Zeaxanthin. beta-Carotene + 4 Reduced ferredoxin + 2 H+ + 2 Oxygen <=> Zeaxanthin + 4 Oxidized ferredoxin + 2 H2O (R09747, EC 1.14.15.24). Catalysed by beta-carotene 3-hydroxylase: KCTC32516_02204.
  Acyl-carrier protein <=> Pantetheine 4'-phosphate. Acyl-carrier protein + H2O <=> Pantetheine 4'-phosphate + Apo-[acyl-carrier protein] (R01623, EC 3.1.4.14). Catalysed by acyl carrier protein phosphodiesterase: acpH (KCTC32516_01677).
  Hexadecanoyl-[acp] <=> Hexadecenoyl-[acyl-carrier protein]. Hexadecanoyl-[acp] + 2 Reduced ferredoxin + Oxygen + 2 H+ <=> Hexadecenoyl-[acyl-carrier protein] + 2 Oxidized ferredoxin + 2 H2O (R08161, EC 1.14.19.2). Catalysed by acyl-[acyl-carrier protein] desaturase: desA1 (KCTC32516_00515).
  Acetoacetyl-CoA <=> Acetoacetate. Succinyl-CoA + Acetoacetate <=> Succinate + Acetoacetyl-CoA (R00410, EC 2.8.3.5). Catalysed by 3-oxoacid CoA-transferase subunit A: scoA (KCTC32516_00800); 3-oxoacid CoA-transferase subunit B: scoB (KCTC32516_00799).
  Acetoacetyl-CoA <=> (S)-3-Hydroxybutanoyl-CoA. (S)-3-Hydroxybutanoyl-CoA + NADP+ <=> Acetoacetyl-CoA + NADPH + H+ (R01976, EC 1.1.1.157). Catalysed by 3-hydroxybutyryl-CoA dehydrogenase: mmgB.
  Crotonoyl-CoA <=> Butanoyl-CoA. Butanoyl-CoA + NAD+ <=> Crotonoyl-CoA + NADH + H+ (R01171, EC 1.3.1.44). Catalysed by enoyl-[acyl-carrier protein] reductase / trans-2-enoyl-CoA reductase (NAD+): fabV.
  Propanoyl-CoA <=> 2-Methylacetoacetyl-CoA. Propanoyl-CoA + Acetyl-CoA <=> CoA + 2-Methylacetoacetyl-CoA (R00927, EC 2.3.1.16). Catalysed by acetyl-CoA acyltransferase: fadA.
  L-Glutamate <=> L-Glutamine. L-Glutamine + H2O <=> L-Glutamate + Ammonia (R00256, EC 6.3.5.5). Catalysed by carbamoyl-phosphate synthase large subunit: carB; carbamoyl-phosphate synthase small subunit: carA.
  2-Oxoglutaramate <=> 2-Oxoglutarate. 2-Oxoglutaramate + H2O <=> 2-Oxoglutarate + Ammonia (R00269, EC 3.5.1.3). Catalysed by omega-amidase: yafV (KCTC32516_00516).
  L-Glutamate <=> D-Glutamate (R00260, EC 5.1.1.3). Catalysed by glutamate racemase: murI (KCTC32516_00378).
  L-Glutamate <=> (S)-1-Pyrroline-5-carboxylate. (S)-1-Pyrroline-5-carboxylate + NAD+ + 2 H2O <=> L-Glutamate + NADH + H+ (R00707, EC 1.2.1.88). Catalysed by 1-pyrroline-5-carboxylate dehydrogenase: rocA.
  (4R)-4-Hydroxy-2-oxoglutarate <=> L-erythro-4-Hydroxyglutamate. L-erythro-4-Hydroxyglutamate + 2-Oxoglutarate <=> (4R)-4-Hydroxy-2-oxoglutarate + L-Glutamate (R05052, EC 2.6.1.1). Catalysed by aspartate aminotransferase: KCTC32516_00466, KCTC32516_02330.
  L-erythro-4-Hydroxyglutamate <=> L-1-Pyrroline-3-hydroxy-5-carboxylate. L-1-Pyrroline-3-hydroxy-5-carboxylate + NAD+ + 2 H2O <=> L-erythro-4-Hydroxyglutamate + NADH + H+ (R04444, EC 1.2.1.88). Catalysed by 1-pyrroline-5-carboxylate dehydrogenase: rocA.
  L-erythro-4-Hydroxyglutamate <=> L-1-Pyrroline-3-hydroxy-5-carboxylate. L-1-Pyrroline-3-hydroxy-5-carboxylate + NADP+ + 2 H2O <=> L-erythro-4-Hydroxyglutamate + NADPH + H+ (R04445, EC 1.2.1.88). Catalysed by 1-pyrroline-5-carboxylate dehydrogenase: rocA.
  L-erythro-4-Hydroxyglutamate <=> L-4-Hydroxyglutamate semialdehyde. L-erythro-4-Hydroxyglutamate + NADH + H+ <=> L-4-Hydroxyglutamate semialdehyde + NAD+ + H2O (R05051, EC 1.2.1.88). Catalysed by 1-pyrroline-5-carboxylate dehydrogenase: rocA.
  Glycine <=> L-2-Amino-3-oxobutanoic acid. Acetyl-CoA + Glycine <=> CoA + L-2-Amino-3-oxobutanoic acid (R00371, EC 2.3.1.29). Catalysed by glycine C-acetyltransferase: bioF (KCTC32516_00719), kbl (KCTC32516_00925), pigH (KCTC32516_01820).
  Glycine <=> L-Threonine. L-Threonine <=> Glycine + Acetaldehyde (R00751, EC 4.1.2.48). Catalysed by threonine aldolase: ltaA_2 (KCTC32516_02210).
  alpha-Aminopropiononitrile <=> Alanine. alpha-Aminopropiononitrile + 2 H2O <=> Alanine + Ammonia (R03542, EC 3.5.5.1). Catalysed by nitrilase: nitA (KCTC32516_01151).
  gamma-Amino-gamma-cyanobutanoate <=> Glutamate. gamma-Amino-gamma-cyanobutanoate + 2 H2O <=> Glutamate + Ammonia (R01887, EC 3.5.5.1). Catalysed by nitrilase: nitA.
  Acetate <=> Acetyl adenylate. ATP + Acetate <=> Diphosphate + Acetyl adenylate (R00316, EC 6.2.1.1). Catalysed by acetyl-CoA synthetase: acsA.
  Acetyl adenylate <=> Acetyl-CoA. Acetyl adenylate + CoA <=> AMP + Acetyl-CoA (R00236, EC 6.2.1.1). Catalysed by acetyl-CoA synthetase: acsA.
  Acetaldehyde <=> Acetate. Acetaldehyde + NAD+ + H2O <=> Acetate + NADH + H+ (R00710, EC 1.2.1.3). Catalysed by aldehyde dehydrogenase (NAD+): alkH.
  alpha-D-Ribose 1,2-cyclic phosphate 5-phosphate <=> D-Ribose 1,5-bisphosphate. alpha-D-Ribose 1,2-cyclic phosphate 5-phosphate + H2O <=> D-Ribose 1,5-bisphosphate (R10205, EC 3.1.4.55). Catalysed by phosphoribosyl 1,2-cyclic phosphate phosphodiesterase: phnP (KCTC32516_02289).
  Pyruvate <=> Acetyl-CoA. Pyruvate + CoA + NAD+ <=> Acetyl-CoA + CO2 + NADH + H+ (R00209, EC 1.2.1.104). Catalysed by pyruvate dehydrogenase E1 component subunit alpha: acoA (KCTC32516_01512); pyruvate dehydrogenase E1 component subunit beta: bfmBAB_1 (KCTC32516_01269); dihydrolipoyl dehydrogenase: KCTC32516_01122, lpd; pyruvate dehydrogenase E2 component (dihydrolipoyllysine-residue acetyltransferase): pdhC_2 (KCTC32516_01511).
  Pyruvate <=> L-Cysteine. L-Cysteine + H2O <=> Hydrogen sulfide + Pyruvate + Ammonia (R00782, EC 4.4.1.13). Catalysed by cysteine-S-conjugate beta-lyase: metC, metB.
  L-Cystine <=> Thiocysteine. L-Cystine + H2O <=> Pyruvate + Ammonia + Thiocysteine (R02408, EC 4.4.1.13). Catalysed by cysteine-S-conjugate beta-lyase: metC, metB.
  L-Cysteate <=> 3-Sulfopyruvate. L-Cysteate + 2-Oxoglutarate <=> 3-Sulfopyruvate + L-Glutamate (R02433, EC 2.6.1.1). Catalysed by aspartate aminotransferase: KCTC32516_00466, KCTC32516_02330.
  D-Alanine <=> D-Alanyl-D-alanine. ATP + 2 D-Alanine <=> ADP + Orthophosphate + D-Alanyl-D-alanine (R01150, EC 6.3.2.4). Catalysed by D-alanine-D-alanine ligase: ddl (KCTC32516_00143).
  Pyruvate <=> Mercaptopyruvate. Mercaptopyruvate + Thioredoxin <=> Hydrogen sulfide + Pyruvate + Thioredoxin disulfide (R03105, EC 2.8.1.2). Catalysed by thiosulfate/3-mercaptopyruvate sulfurtransferase: sseA (KCTC32516_01833).
  3-Sulfinylpyruvate <=> 3-Sulfino-L-alanine. 3-Sulfino-L-alanine + 2-Oxoglutarate <=> 3-Sulfinylpyruvate + L-Glutamate (R02619, EC 2.6.1.1). Catalysed by aspartate aminotransferase: KCTC32516_00466, KCTC32516_02330.
  3-Sulfino-L-alanine <=> L-Cysteine. L-Cysteine + Oxygen <=> 3-Sulfino-L-alanine (R00893, EC 1.13.11.20). Catalysed by cysteine dioxygenase: cdoA (KCTC32516_00146).
  L-Cysteine + [Enzyme]-cysteine <=> [Enzyme]-S-sulfanylcysteine. [Enzyme]-cysteine + L-Cysteine <=> [Enzyme]-S-sulfanylcysteine + L-Alanine (R07460, EC 2.8.1.7). Catalysed by cysteine desulfurase: iscS (KCTC32516_02161).
  Mercaptopyruvate <=> L-Cysteine. L-Cysteine + 2-Oxoglutarate <=> Mercaptopyruvate + Glutamate (R00896, EC 2.6.1.1). Catalysed by aspartate aminotransferase: KCTC32516_00466, KCTC32516_02330.
  Methylglyoxal <=> Hydroxyacetone. Methylglyoxal + NADPH + H+ <=> Hydroxyacetone + NADP+ (R02528, EC 1.1.1.-). Catalysed by NADP-dependent alcohol dehydrogenase: yqhD (KCTC32516_02047).
  Phosphoenolpyruvate <=> Pyruvate. Nucleoside triphosphate + Pyruvate <=> NDP + Phosphoenolpyruvate (R02320, EC 2.7.1.40). Catalysed by pyruvate kinase: pyk.
  2-Oxoglutarate <=> Succinyl-CoA. 2-Oxoglutarate + CoA + NAD+ <=> Succinyl-CoA + CO2 + NADH + H+ (R08549, EC 1.2.1.105). Catalysed by 2-oxoglutarate dehydrogenase E1 component: sucA; dihydrolipoyl dehydrogenase: KCTC32516_01122, lpd; 2-oxoglutarate dehydrogenase E2 component (dihydrolipoamide succinyltransferase): sucB, pdhC_1.
  (S)-Methylmalonate semialdehyde <=> Methylmalonate. (S)-Methylmalonate semialdehyde + NAD+ + H2O <=> Methylmalonate + NADH + H+ (R03869, EC 1.2.1.3). Catalysed by aldehyde dehydrogenase (NAD+): alkH.
  D-Phenylalanine <=> Phenylpyruvate. D-Phenylalanine + H2O + Quinone <=> Phenylpyruvate + Ammonia + Hydroquinone (R01374, EC 1.4.5.1). Catalysed by D-amino-acid dehydrogenase: dadA (KCTC32516_01308).
  Phenylpyruvate <=> 2-Hydroxyphenylacetate. Phenylpyruvate + Oxygen <=> 2-Hydroxyphenylacetate + CO2 (R01372, EC 1.13.11.27). Catalysed by 4-hydroxyphenylpyruvate dioxygenase: hpd.
  2-Phenylacetamide <=> Phenylacetic acid. 2-Phenylacetamide + H2O <=> Phenylacetic acid + Ammonia (R02540, EC 3.5.1.4). Catalysed by amidase: gatA (KCTC32516_00094), amiD (KCTC32516_02356).
  L-Phenylalanine <=> 2-Phenylacetamide. L-Phenylalanine + Oxygen <=> 2-Phenylacetamide + CO2 (R00698, EC 1.11.1.21). Catalysed by catalase-peroxidase: katG (KCTC32516_01545).
  L-Phenylalanine <=> L-Tyrosine. Tetrahydrobiopterin + L-Phenylalanine + Oxygen <=> Dihydrobiopterin + L-Tyrosine + H2O (R01795, EC 1.14.16.1). Catalysed by phenylalanine-4-hydroxylase: phhA (KCTC32516_00430).
  4-Coumaryl alcohol <=> p-Hydroxyphenyl lignin (R04007, EC 1.11.1.21). Catalysed by catalase-peroxidase: katG.
  Coniferyl alcohol <=> Guaiacyl lignin (R02596, EC 1.11.1.21). Catalysed by catalase-peroxidase: katG.
  Sinapyl alcohol <=> Syringyl lignin (R03919, EC 1.11.1.21). Catalysed by catalase-peroxidase: katG.
  Itaconate <=> Itaconyl-CoA. ATP + Itaconate + CoA <=> ADP + Orthophosphate + Itaconyl-CoA (R02404, EC 6.2.1.5). Catalysed by succinyl-CoA synthetase alpha subunit: sucD; succinyl-CoA synthetase beta subunit: sucC.
  2-Aminomuconate <=> gamma-Oxalocrotonate. 2-Aminomuconate + H2O <=> gamma-Oxalocrotonate + Ammonia (R03887, EC 3.5.99.5). Catalysed by 2-aminomuconate deaminase: amnD (KCTC32516_00166).
  Glycerone phosphate <=> Methylglyoxal. Glycerone phosphate <=> Methylglyoxal + Orthophosphate (R01016, EC 4.2.3.3). Catalysed by methylglyoxal synthase: mgsA (KCTC32516_00058).
  GTP <=> Guanosine 3'-diphosphate 5'-triphosphate. ATP + GTP <=> AMP + Guanosine 3'-diphosphate 5'-triphosphate (R00429, EC 2.7.6.5). Catalysed by GTP diphosphokinase / guanosine-3',5'-bis(diphosphate) 3'-diphosphatase: relA (KCTC32516_01965).
  Guanosine 3'-diphosphate 5'-triphosphate <=> Guanosine 3',5'-bis(diphosphate). Guanosine 3'-diphosphate 5'-triphosphate + H2O <=> Guanosine 3',5'-bis(diphosphate) + Orthophosphate (R03409, EC 3.6.1.11, 3.6.1.40). Catalysed by exopolyphosphatase / guanosine-5'-triphosphate,3'-diphosphate pyrophosphatase: ppx2 (KCTC32516_00086).
  Guanosine 3',5'-bis(diphosphate) <=> GDP. Guanosine 3',5'-bis(diphosphate) + H2O <=> GDP + Diphosphate (R00336, EC 3.1.7.2). Catalysed by GTP diphosphokinase / guanosine-3',5'-bis(diphosphate) 3'-diphosphatase: relA.
  GDP <=> GTP. GTP + Pyruvate <=> GDP + Phosphoenolpyruvate (R00430, EC 2.7.1.40). Catalysed by pyruvate kinase: pyk.
  Guanine <=> GMP. GMP + Diphosphate <=> Guanine + 5-Phospho-alpha-D-ribose 1-diphosphate (R01229, EC 2.4.2.8). Catalysed by hypoxanthine phosphoribosyltransferase: hpt (KCTC32516_00296).
  Xanthine <=> Xanthosine 5'-phosphate. Xanthosine 5'-phosphate + Diphosphate <=> Xanthine + 5-Phospho-alpha-D-ribose 1-diphosphate (R02142, EC 2.4.2.8). Catalysed by hypoxanthine phosphoribosyltransferase: hpt.
  Xanthosine 5'-phosphate <=> Xanthosine. Xanthosine 5'-phosphate + H2O <=> Xanthosine + Orthophosphate (R02719, EC 3.1.3.5). Catalysed by 5'-nucleotidase: yfkN_2; 5'/3'-nucleotidase: surE; 5'-nucleotidase / UDP-sugar diphosphatase: yfkN_1.
  Xanthosine <=> Xanthine. Xanthosine + Orthophosphate <=> Xanthine + alpha-D-Ribose 1-phosphate (R02297, EC 2.4.2.1). Catalysed by purine-nucleoside phosphorylase: punA; purine-nucleoside phosphorylase: deoD.
  dGTP <=> dGMP. dGTP + H2O <=> dGMP + Diphosphate (R01855, EC 3.6.1.-). Catalysed by XTP/dITP diphosphohydrolase: KCTC32516_02236.
  dGTP <=> Deoxyguanosine. dGTP + H2O <=> Deoxyguanosine + Triphosphate (R01856, EC 3.1.5.1). Catalysed by dGTPase: dgt (KCTC32516_00735).
  Deoxyguanosine <=> dGMP. dGMP + H2O <=> Deoxyguanosine + Orthophosphate (R01968, EC 3.1.3.5). Catalysed by 5'-nucleotidase: yfkN_2; 5'/3'-nucleotidase: surE; 5'-nucleotidase / UDP-sugar diphosphatase: yfkN_1.
  Deoxyguanosine <=> Guanine. Deoxyguanosine + Orthophosphate <=> Guanine + 2-Deoxy-D-ribose 1-phosphate (R01969, EC 2.4.2.1). Catalysed by purine-nucleoside phosphorylase: punA; purine-nucleoside phosphorylase: deoD.
  Dihydrofolate <=> Folate. Dihydrofolate + NAD+ <=> Folate + NADH + H+ (R02235, EC 1.5.1.3). Catalysed by dihydrofolate reductase: dfrA.
  Folate <=> Tetrahydrofolate. Tetrahydrofolate + 2 NAD+ <=> Folate + 2 NADH + 2 H+ (R00937, EC 1.5.1.3). Catalysed by dihydrofolate reductase: dfrA.
  Tetrahydrofolate <=> Folinic acid. Folinic acid + L-Glutamate <=> Tetrahydrofolate + N-Formyl-L-glutamate (R03189, EC 2.1.2.5). Catalysed by glutamate formiminotransferase / 5-formyltetrahydrofolate cyclo-ligase: KCTC32516_01875.
  Folinic acid <=> 5,10-Methenyltetrahydrofolate. ATP + Folinic acid + H+ <=> ADP + Orthophosphate + 5,10-Methenyltetrahydrofolate (R02301, EC 6.3.3.2). Catalysed by glutamate formiminotransferase / 5-formyltetrahydrofolate cyclo-ligase: KCTC32516_01875; 5-formyltetrahydrofolate cyclo-ligase: yqgN (KCTC32516_00122).
  Tetrahydrofolate <=> 10-Formyltetrahydrofolate. L-Methionyl-tRNA + 10-Formyltetrahydrofolate <=> Tetrahydrofolate + N-Formylmethionyl-tRNA (R03940, EC 2.1.2.9). Catalysed by methionyl-tRNA formyltransferase: fmt (KCTC32516_02178).
  Tetrahydrofolate <=> 5,10-Methenyltetrahydrofolate. 5'-Phosphoribosylglycinamide + 5,10-Methenyltetrahydrofolate + H2O <=> 5'-Phosphoribosyl-N-formylglycinamide + Tetrahydrofolate (R04326, EC 2.1.2.2). Catalysed by phosphoribosylglycinamide formyltransferase 1: purN.
  Folate <=> Tetrahydrofolate. Tetrahydrofolate + 2 NADP+ <=> Folate + 2 NADPH + 2 H+ (R00940, EC 1.5.1.3). Catalysed by dihydrofolate reductase: dfrA.
  Dihydrofolate <=> Folate. Dihydrofolate + NADP+ <=> Folate + NADPH + H+ (R02236, EC 1.5.1.3). Catalysed by dihydrofolate reductase: dfrA.
  L-Methionine <=> Methanethiol. O-Acetyl-L-homoserine + Methanethiol <=> L-Methionine + Acetate (R00651, EC 2.5.1.49). Catalysed by O-acetylhomoserine (thiol)-lyase: mgl_1 (KCTC32516_01217).
  Thiosulfate <=> Sulfite. Thiosulfate + Cyanide ion <=> Sulfite + Thiocyanate (R01931, EC 2.8.1.1). Catalysed by thiosulfate/3-mercaptopyruvate sulfurtransferase: sseA; thiosulfate sulfurtransferase: glpE (KCTC32516_00429).
  Adenosine <=> Adenine. Adenosine + Orthophosphate <=> Adenine + alpha-D-Ribose 1-phosphate (R01561, EC 2.4.2.1). Catalysed by purine-nucleoside phosphorylase: punA; purine-nucleoside phosphorylase: deoD.
  dATP <=> dADP. dATP + Pyruvate <=> dADP + Phosphoenolpyruvate (R01138, EC 2.7.1.40). Catalysed by pyruvate kinase: pyk.
  dADP <=> dAMP. ATP + dAMP <=> ADP + dADP (R01547, EC 2.7.4.3). Catalysed by adenylate kinase: adk.
  dAMP <=> Deoxyadenosine. dAMP + H2O <=> Deoxyadenosine + Orthophosphate (R02088, EC 3.1.3.5). Catalysed by 5'-nucleotidase: yfkN_2; 5'/3'-nucleotidase: surE; 5'-nucleotidase / UDP-sugar diphosphatase: yfkN_1.
  Deoxyadenosine <=> Adenine. Deoxyadenosine + Orthophosphate <=> Adenine + 2-Deoxy-D-ribose 1-phosphate (R02557, EC 2.4.2.1). Catalysed by purine-nucleoside phosphorylase: punA; purine-nucleoside phosphorylase: deoD.
  dAMP <=> Deoxyadenosine. ATP + Deoxyadenosine <=> ADP + dAMP (R02089, EC 2.7.1.76). Catalysed by deoxyadenosine/deoxycytidine kinase: dck (KCTC32516_01208).
  Methanethiol <=> Dimethyl sulfide. S-Adenosyl-L-methionine + Methanethiol <=> S-Adenosyl-L-homocysteine + Dimethyl sulfide (R11546, EC 2.1.1.334). Catalysed by methanethiol S-methyltransferase: KCTC32516_00710.
  L-Methionine <=> Methanethiol. L-Methionine + H2O <=> Methanethiol + Ammonia + 2-Oxobutanoate (R00654, EC 4.4.1.11). Catalysed by methionine-gamma-lyase: mgl_3 (KCTC32516_01237).
  L-Methionine <=> L-Methionine S-oxide. L-Methionine + Thioredoxin disulfide + H2O <=> L-Methionine S-oxide + Thioredoxin (R02025, EC 1.8.4.14). Catalysed by L-methionine (R)-S-oxide reductase: msrC (KCTC32516_00325).
  Cob(I)yrinate a,c diamide <=> Adenosyl cobyrinate a,c diamide. Cob(I)yrinate a,c diamide + ATP <=> Adenosyl cobyrinate a,c diamide + Triphosphate (R05220, EC 2.5.1.17). Catalysed by cob(I)alamin adenosyltransferase: yvqK.
  Hypoxanthine <=> Adenine. Adenine + H2O <=> Hypoxanthine + Ammonia (R01244, EC 3.5.4.2). Catalysed by adenine deaminase: ade (KCTC32516_01324).
  Hypoxanthine <=> Deoxyinosine. Deoxyinosine + Orthophosphate <=> Hypoxanthine + 2-Deoxy-D-ribose 1-phosphate (R02748, EC 2.4.2.1). Catalysed by purine-nucleoside phosphorylase: punA; purine-nucleoside phosphorylase: deoD.
  IMP <=> Hypoxanthine. IMP + Diphosphate <=> Hypoxanthine + 5-Phospho-alpha-D-ribose 1-diphosphate (R01132, EC 2.4.2.8). Catalysed by hypoxanthine phosphoribosyltransferase: hpt.
  Dimethylallyl diphosphate <=> tRNA containing 6-isopentenyladenosine. Dimethylallyl diphosphate + tRNA adenine <=> Diphosphate + tRNA containing 6-isopentenyladenosine (R01122, EC 2.5.1.75). Catalysed by tRNA dimethylallyltransferase: miaA (KCTC32516_01919).
  3-Methyl-2-oxobutanoic acid <=> L-Valine. L-Valine + H2O + NAD+ <=> 3-Methyl-2-oxobutanoic acid + Ammonia + NADH + H+ (R01434, EC 1.4.1.9). Catalysed by leucine dehydrogenase: ldh (KCTC32516_02251).
  3-Methyl-2-oxobutanoic acid <=> [Dihydrolipoyllysine-residue (2-methylpropanoyl)transferase] S-(2-methylpropanoyl)dihydrolipoyllysine. 3-Methyl-2-oxobutanoic acid + Enzyme N6-(lipoyl)lysine <=> [Dihydrolipoyllysine-residue (2-methylpropanoyl)transferase] S-(2-methylpropanoyl)dihydrolipoyllysine + CO2 (R01701, EC 1.2.4.4). Catalysed by 2-oxoisovalerate dehydrogenase E1 component: bfmBAB_2.
  2-Oxobutanoate <=> 2-(alpha-Hydroxypropyl)thiamine diphosphate. 2-Oxobutanoate + Thiamin diphosphate <=> 2-(alpha-Hydroxypropyl)thiamine diphosphate + CO2 (R10996, EC 1.2.4.4). Catalysed by 2-oxoisovalerate dehydrogenase E1 component: bfmBAB_2.
  2-(alpha-Hydroxypropyl)thiamine diphosphate <=> Enzyme N6-(S-propyldihydrolipoyl)lysine. 2-(alpha-Hydroxypropyl)thiamine diphosphate + Enzyme N6-(lipoyl)lysine <=> Enzyme N6-(S-propyldihydrolipoyl)lysine + Thiamin diphosphate (R10997, EC 1.2.4.4). Catalysed by 2-oxoisovalerate dehydrogenase E1 component: bfmBAB_2.
  (S)-3-Methyl-2-oxopentanoic acid <=> L-Isoleucine. L-Isoleucine + NAD+ + H2O <=> (S)-3-Methyl-2-oxopentanoic acid + Ammonia + NADH + H+ (R02196, EC 1.4.1.9). Catalysed by leucine dehydrogenase: ldh.
  (S)-3-Methyl-2-oxopentanoic acid <=> [Dihydrolipoyllysine-residue (2-methylpropanoyl)transferase] S-(2-methylbutanoyl)dihydrolipoyllysine. (S)-3-Methyl-2-oxopentanoic acid + Enzyme N6-(lipoyl)lysine <=> [Dihydrolipoyllysine-residue (2-methylpropanoyl)transferase] S-(2-methylbutanoyl)dihydrolipoyllysine + CO2 (R04225, EC 1.2.4.4). Catalysed by 2-oxoisovalerate dehydrogenase E1 component: bfmBAB_2.
  D-Fructose 1-phosphate <=> Glycerone phosphate. D-Fructose 1-phosphate <=> Glycerone phosphate + D-Glyceraldehyde (R02568, EC 4.1.2.13). Catalysed by fructose-bisphosphate aldolase, class II: fbaA.
  CTP <=> CMP. CTP + H2O <=> CMP + Diphosphate (R00515, EC 3.6.1.-). Catalysed by nucleoside triphosphate pyrophosphatase: maf (KCTC32516_02091).
  CMP <=> Cytidine. CMP + H2O <=> Cytidine + Orthophosphate (R00511, EC 3.1.3.5). Catalysed by 5'-nucleotidase: yfkN_2; 5'/3'-nucleotidase: surE; 5'-nucleotidase / UDP-sugar diphosphatase: yfkN_1.
  Cytidine <=> Uridine. Cytidine + H2O <=> Uridine + Ammonia (R01878, EC 3.5.4.5). Catalysed by cytidine deaminase: cdd (KCTC32516_01486).
  CMP <=> Cytidine. ATP + Cytidine <=> ADP + CMP (R00513, EC 2.7.1.48). Catalysed by uridine kinase: udk (KCTC32516_01528).
  CMP <=> Cytidine. UTP + Cytidine <=> UDP + CMP (R00516). Catalysed by uridine kinase: udk.
  CMP <=> Cytidine. GTP + Cytidine <=> GDP + CMP (R00517, EC 2.7.1.48). Catalysed by uridine kinase: udk.
  CMP <=> Cytidine. dATP + Cytidine <=> dADP + CMP (R01548). Catalysed by uridine kinase: udk.
  CMP <=> Cytidine. dGTP + Cytidine <=> dGDP + CMP (R02091). Catalysed by uridine kinase: udk.
  CMP <=> Cytidine. dCTP + Cytidine <=> dCDP + CMP (R02371). Catalysed by uridine kinase: udk.
  CMP <=> Cytidine. dUTP + Cytidine <=> dUDP + CMP (R02372). Catalysed by uridine kinase: udk.
  CDP <=> CMP. ATP + CMP <=> ADP + CDP (R00512, EC 2.7.4.25). Catalysed by CMP/dCMP kinase: cmk (KCTC32516_01712).
  dUMP <=> dCMP. dCMP + H2O <=> dUMP + Ammonia (R01663, EC 3.5.4.12). Catalysed by dCMP deaminase: ribD_2 (KCTC32516_00606).
  L-Serine <=> Dehydroalanine. L-Serine <=> Dehydroalanine + H2O (R00590, EC 4.3.1.17). Catalysed by L-serine dehydratase: sdaA.
  L-Serine <=> L-Cysteine. L-Serine + Hydrogen sulfide <=> L-Cysteine + H2O (R00891, EC 4.2.1.22). Catalysed by cystathionine beta-synthase: cbs_1, cbs_2.
  L-Serine <=> 5,10-Methylenetetrahydromethanopterin. L-Serine + 5,6,7,8-Tetrahydromethanopterin <=> 5,10-Methylenetetrahydromethanopterin + Glycine + H2O (R09099, EC 2.1.2.1). Catalysed by glycine hydroxymethyltransferase: glyA.
  Chitobiose <=> N-Acetyl-D-glucosamine. Chitobiose + H2O <=> 2 N-Acetyl-D-glucosamine (R00022, EC 3.2.1.52). Catalysed by hexosaminidase: exoI.
  Uroporphyrinogen I <=> Coproporphyrinogen I. Uroporphyrinogen I <=> Coproporphyrinogen I + 4 CO2 (R04972, EC 4.1.1.37). Catalysed by uroporphyrinogen decarboxylase: hemE.
  Heme <=> Heme O. Heme + H2O + trans,trans-Farnesyl diphosphate <=> Heme O + Diphosphate (R07411, EC 2.5.1.141). Catalysed by heme o synthase: ctaB1 (KCTC32516_00996).
  Heme O <=> Heme A. Heme O + H2O + 2 Acceptor <=> Heme A + 2 Reduced acceptor (R07412, EC 1.17.99.9). Catalysed by heme a synthase: ctaA (KCTC32516_02111).
  alpha-D-Ribose 1-phosphate <=> D-Ribose 5-phosphate (R01057, EC 5.4.2.2). Catalysed by phosphoglucomutase: pgcA.
  UMP <=> UTP. UTP + H2O <=> UMP + Diphosphate (R00662, EC 3.6.1.-). Catalysed by nucleoside triphosphate pyrophosphatase: maf.
  UMP <=> Uridine. UMP + H2O <=> Uridine + Orthophosphate (R00963, EC 3.1.3.5). Catalysed by 5'-nucleotidase: yfkN_2; 5'/3'-nucleotidase: surE; 5'-nucleotidase / UDP-sugar diphosphatase: yfkN_1.
  UMP <=> Uracil. UMP + Diphosphate <=> Uracil + 5-Phospho-alpha-D-ribose 1-diphosphate (R00966, EC 2.4.2.9). Catalysed by uracil phosphoribosyltransferase: upp (KCTC32516_00497); pyrimidine operon attenuation protein / uracil phosphoribosyltransferase: pyrR_1 (KCTC32516_00098), pyrR_2 (KCTC32516_02096).
  UMP <=> Uridine. UTP + Uridine <=> UDP + UMP (R00967). Catalysed by uridine kinase: udk.
